Glutathione metabolism - Methanosphaera sp. BMS
KEGG pathway metb00480
Organism: Methanosphaera sp. BMS (Prokaryotes > Archaea > Methanobacteriota > Methanosphaera)
The steps and any description are KEGG's general ones. This genome's genes are matched to them by orthology.
Only part of this genome's gene assignments is listed here.
Class: Metabolism > Metabolism of other amino acids

[Reactions]
- L-Glutamate => gamma-L-Glutamyl-L-cysteine. ATP + L-Glutamate + L-Cysteine <=> ADP + Orthophosphate + gamma-L-Glutamyl-L-cysteine (R00894, EC 6.3.2.2). Catalysed by glutamate---cysteine ligase: AW729_00920, AW729_06995.
